Streptomycin biosynthesis in Geobacter sulfurreducens (strain ATCC 51573 / DSM 12127 / PCA)
Subsystem of Path2Models BMID000000140562, a genome-scale metabolic model of Geobacter sulfurreducens (strain ATCC 51573 / DSM 12127 / PCA). It holds 7 reactions and 12 genes.
The model assigns no subsystems; reactions are grouped by the KEGG pathway of their KEGG reaction, so a group may be only a fragment of its pathway. Arrows are two-way because the pipeline did not curate directions.

- H(+) + beta-D-glucose 6-phosphate(2-) + ADP <=> ATP + D-glucopyranose in the intracellular. ATP:D-glucose 6-phosphotransferase (EC 2.7.1.1, 2.7.1.2), encoded by GSU1702.
- H(+) + dTDP-4-dehydro-6-deoxy-L-mannose(2-) + NADPH <=> NADP(+) + dTDP-6-deoxy-beta-L-mannose in the intracellular. dTDP-6-deoxy-L-talose:NADP+ 4-oxidoreductase (EC 1.1.1.133, 1.1.1.134), encoded by GSU2247 or GSU2365 or MetaCyc_GH27_2398_MONOMER.
- dTDP-4-dehydro-6-deoxy-L-mannose(2-) <=> dTDP-4-dehydro-6-deoxy-alpha-D-glucose in the intracellular. dTDP-4-dehydro-6-deoxy-D-glucose 3,5-epimerase (EC 5.1.3.13), encoded by GSU2082.
- H2O + dTDP-4-dehydro-6-deoxy-alpha-D-glucose <=> dTDP-alpha-D-glucose in the intracellular. dTDPglucose 4,6-hydro-lyase (EC 4.2.1.46), encoded by GSU1815 or GSU2366 or MetaCyc_GH27_2399_MONOMER.
- H(+) + diphosphate(3-) + dTDP-alpha-D-glucose <=> H(+) + dTTP(3-) + alpha-D-glucose 1-phosphate(2-) in the intracellular. dTTP:alpha-D-glucose-1-phosphate thymidylyltransferase (EC 2.7.7.24, 2.7.7.33), encoded by GSU2083 or MetaCyc_GH27_2113_MONOMER.
- beta-D-glucose 6-phosphate(2-) <=> 1D-myo-inositol 3-phosphate(2-) in the intracellular. 1D-myo-inositol-3-phosphate lyase (isomerizing) (EC 5.5.1.4), no gene assigned.
- H2O + 1D-myo-inositol 3-phosphate(2-) <=> myo-inositol + phosphate in the intracellular. 1D-myo-Inositol 3-phosphate phosphohydrolase (EC 3.1.3.25), encoded by GSU0942 or MetaCyc_GH27_951_MONOMER.

Genes: GSU1702, GSU0942, MetaCyc_GH27_951_MONOMER, GSU2247, GSU2365, MetaCyc_GH27_2398_MONOMER, GSU2082, GSU1815, GSU2366, MetaCyc_GH27_2399_MONOMER, GSU2083, MetaCyc_GH27_2113_MONOMER